Generated by homology with MetaCyc database (JunGeng/Microbiota-D3): glycolysis IV (plant cytosol)
Organism: Clostridium sp.
8 reactions and 10 genes.

reaction | equation | compartment | EC | gene rule | PMID
6PFRUCTPHOS-RXN: 6-phosphofructokinase;6-phosphofructose kinase | ATP + beta-D-fructofuranose 6-phosphate -> ADP + beta-D-fructose 1,6-bisphosphate + H+ | system | 2.7.1.11 | WP_008400309.1 | -
F16ALDOLASE-RXN: fructose-bisphosphate aldolase;fructose-1,6-bisphosphate aldolase;D-fructose-1,6-bisphosphate D-glyceraldehyde-3-phosphate-lyase (glycerone-phosphate-forming);fructose bisphosphate aldolase;D-fructose 1,6-bisphosphate aldolase | beta-D-fructose 1,6-bisphosphate <-> glycerone phosphate + D-glyceraldehyde 3-phosphate | system | 4.1.2.13 | WP_021944348.1 | -
TRIOSEPISOMERIZATION-RXN: triose phosphate isomerase;D-glyceraldehyde-3-phosphate aldose-ketose-isomerase;triosephosphate isomerase;triose-phosphate isomerase | D-glyceraldehyde 3-phosphate <-> glycerone phosphate | system | 5.3.1.1 | WP_044945023.1 | -
GAPOXNPHOSPHN-RXN: glyceraldehyde-3-phosphate dehydrogenase;NAD-dependent glyceraldehyde-3-phosphate dehydrogenase;NAD+-dependent glyceraldehyde-3-phosphate dehydrogenase;glyceraldehyde 3-phosphate dehydrogenase | D-glyceraldehyde 3-phosphate + NAD+ + phosphate <-> 3-phospho-D-glyceroyl-phosphate + NADH + H+ | system | 1.2.1.12 | WP_004852921.1 | -
PHOSGLYPHOS-RXN: phosphoglycerate kinase;3-phosphoglycerate kinase | ATP + 3-phospho-D-glycerate <-> ADP + 3-phospho-D-glyceroyl-phosphate | system | 2.7.2.3 | WP_008400723.1 | -
3PGAREARR-RXN: 2,3-bisphosphoglycerate-independent phosphoglycerate mutase;2,3-bisphosphoglycerate-dependent phosphoglycerate mutase;cofactor-independent phosphoglycerate mutase | 2-phospho-D-glycerate <-> 3-phospho-D-glycerate | system | 5.4.2.12 | WP_008400728.1 or WP_008401771.1 | -
2PGADEHYDRAT-RXN: enolase;phosphoglycerate enolase;phosphopyruvate hydratase | 2-phospho-D-glycerate <-> phosphoenolpyruvate + H2O | system | 4.2.1.11 | WP_044944935.1 or WP_044945806.1 | -
PEPDEPHOS-RXN: pyruvate kinase | ADP + phosphoenolpyruvate + H+ -> ATP + pyruvate | system | 2.7.1.40 | WP_008400269.1 | -